Terpenoid backbone biosynthesis in Corynebacterium glyciniphilum AJ 3170
Subsystem of KBase model GCF_000626675.1, a genome-scale metabolic model of Corynebacterium glyciniphilum AJ 3170. It holds 16 reactions and 13 genes.
The model file names no subsystems; reactions are grouped by the subsystem or pathway that their identifiers have in BiGG, VMH, KEGG or MetaCyc, so a group may be only a fragment of its pathway.

- NADPH + H+ + 1-Hydroxy-2-methyl-2-butenyl 4-diphosphate → H2O + NADP + DMAPP in the cytosol. dimethyallyl diphosphate:NADP+ oxidoreductase (EC 1.17.1.2), encoded by CGLY_RS06275.
- Isopentenyldiphosphate ⇌ DMAPP in the cytosol. Isopentenyl-diphosphate delta3-delta2-isomerase (EC 5.3.3.2), encoded by CGLY_RS10560 or (CGLY_RS05880 and CGLY_RS16380).
- Isopentenyldiphosphate + DMAPP → PPi + H+ + Geranyldiphosphate in the cytosol. Dimethylallyl-diphosphate:isopentenyl-diphosphate (EC 2.5.1.1), encoded by CGLY_RS09860.
- Isopentenyldiphosphate + Geranyldiphosphate → PPi + H+ + Farnesyldiphosphate in the cytosol. Geranyl-diphosphate:isopentenyl-diphosphate geranyltrans-transferase (EC 2.5.1.10), encoded by CGLY_RS03370 or CGLY_RS09860.
- Isopentenyldiphosphate + Farnesyldiphosphate → PPi + H+ + Geranylgeranyl diphosphate in the cytosol. trans,trans-Farnesyl-diphosphate:isopentenyl-diphosphate farnesyltranstransferase (EC 2.5.1.29), encoded by CGLY_RS03370 or CGLY_RS09860.
- 8 Isopentenyldiphosphate + Farnesyldiphosphate → 8 PPi + 8 H+ + Bactoprenyl diphosphate in the cytosol. Undecaprenyl diphosphate synthase (EC 2.5.1.31), no gene assigned.
- NADP + 2-C-methyl-D-erythritol4-phosphate ⇌ NADPH + H+ + 1-deoxy-D-xylulose5-phosphate in the cytosol. 1-Deoxy-D-xylulose-5-phosphate isomeroreductase (EC 1.1.1.267), encoded by CGLY_RS07480.
- NADH + H+ + 1-Hydroxy-2-methyl-2-butenyl 4-diphosphate → H2O + NAD + DMAPP in the cytosol. 1-hydroxy-2-methyl-2-(E)-butenyl 4-diphosphate reductase (dmpp) (EC 1.17.1.2), encoded by CGLY_RS06275.
- ATP + Mevalonic acid ⇌ ADP + H+ + 5-phosphomevalonate in the cytosol. ATP:(R)-mevalonate 5-phosphotransferase (EC 2.7.1.36), encoded by CGLY_RS05865.
- ATP + H+ + 5-phosphomevalonate ⇌ ADP + 5-diphosphomevalonate in the cytosol. ATP:(R)-5-phosphomevalonate phosphotransferase (EC 2.7.4.2), encoded by CGLY_RS05875.
- ATP + 5-diphosphomevalonate → ADP + Phosphate + CO2 + Isopentenyldiphosphate in the cytosol. ATP:(R)-5-diphosphomevalonate carboxy-lyase (adding ATP; isopentenyl-diphosphate-forming) (EC 4.1.1.33), encoded by CGLY_RS05870.
- NADH + H+ + 1-Hydroxy-2-methyl-2-butenyl 4-diphosphate → H2O + NAD + Isopentenyldiphosphate in the cytosol. isopentenyl-diphosphate:NAD+ oxidoreductase (EC 1.17.1.2), encoded by CGLY_RS06275.
- CTP + 2-C-methyl-D-erythritol4-phosphate ⇌ PPi + 4--cytidine5-diphospho-2-C-methyl-D-erythritol in the cytosol. CTP: 2-C-Methyl-D-erythritol 4-phosphate cytidylyltransferase (EC 2.7.7.60), encoded by CGLY_RS13630.
- ATP + 4--cytidine5-diphospho-2-C-methyl-D-erythritol ⇌ ADP + H+ + 2-phospho-4--cytidine5-diphospho-2-C-methyl-D-erythritol in the cytosol. ATP:4-(Cytidine 5'-diphospho)-2-C-methyl-D-erythritol 2-phosphotransferase (EC 2.7.1.148), encoded by CGLY_RS05000.
- 2-phospho-4--cytidine5-diphospho-2-C-methyl-D-erythritol ⇌ CMP + 2-C-methyl-D-erythritol2-4-cyclodiphosphate in the cytosol. 2-Phospho-4-(cytidine 5'-diphospho)-2-C-methyl-D-erythritol CMP-lyase (cyclizing) (EC 4.6.1.12), encoded by CGLY_RS13625.
- NADPH + H+ + 1-Hydroxy-2-methyl-2-butenyl 4-diphosphate → H2O + NADP + Isopentenyldiphosphate in the cytosol. isopentenyl-diphosphate:NAD(P)+ oxidoreductase (EC 1.17.1.2), encoded by CGLY_RS06275.